superpathway of chorismate metabolism in Pseudoselenomonas ruminantium
Subsystem of 971.0 (lanl/friendlyNets), a genome-scale metabolic model of Pseudoselenomonas ruminantium. It holds 3 reactions and 2 genes.
The model file names no subsystems; reactions are grouped by the subsystem or pathway that their identifiers have in BiGG, VMH, KEGG or MetaCyc, so a group may be only a fragment of its pathway.

1. GTP 7,8-8,9-dihydrolase, EC 3.5.4.16
   H2O + GTP → Formate + H+ + 7,8-Dihydroneopterin 3'-triphosphate  (cytosol)
   Genes: SFA69669.1 or SFB02403.1

2. 1,4-dihydroxy-2-naphthoate octaprenyltransferase, EC 2.5.1.74
   1-4-Dihydroxy-2-naphthoate + Farnesylfarnesylgeraniol → CO2 + PPi + 2-Demethylmenaquinol 8  (cytosol)

3. 5-demethylubiquinone-8 methyltransferase, EC 2.1.1.64
   S-Adenosyl-L-methionine + 2-Octaprenyl-3-methyl-5-hydroxy-6-methoxy-1,4-benzoquinone → S-Adenosyl-homocysteine + H+ + Ubiquinol-8  (cytosol)